Reactions with no subsystem in Caulobacter crescentus (strain NA1000 / CB15N) (part 3 of 6)
Subsystem of Path2Models BMID000000141270, a genome-scale metabolic model of Caulobacter crescentus (strain NA1000 / CB15N). It holds 769 reactions and 704 genes.

- a (1'-hydroxy-3',5'-dioxo-2'-(3''-oxobutanoyl)cyclohexyl)-3,5-dioxohexanethioate-[PKS-acp] + NADPH <-> a (1',5'-dihydroxy-3'-oxo-2'-(3''-oxobutanoyl)cyclohexyl)-3,5-dioxohexanethioate-[PKS-acp] + NADP(+) in the intracellular. MNXR24381_i (EC 1.3.1.-), encoded by MetaCyc_CCNA_00132_MONOMER.
- H(+) + L-arabinono-1,4-lactone + NADPH <-> L-arabinopyranose + NADP(+) in the intracellular. MNXR63615_i (EC 1.1.1.-), no gene assigned.
- H(+) + oxalatosuccinate(3-) + NADPH <-> D-threo-isocitrate(3-) + NADP(+) in the intracellular. MNXR5632_i (EC 1.1.1.-, 1.1.1.42), encoded by MetaCyc_CCNA_02607_MONOMER.
- H2O + cis-aconitate(3-) <-> D-threo-isocitrate(3-) in the intracellular. MNXR444_i (EC 4.2.1.3), encoded by MetaCyc_CCNA_03781_MONOMER.
- D-threo-isocitrate(3-) <-> succinate(2-) + glyoxylate in the intracellular. MNXR3074_i (EC 4.1.3.1), encoded by MetaCyc_CCNA_01841_MONOMER.
- H2O + ammoniodiacetate <-> 2 H(+) + glycine + glyoxylate in the intracellular. MNXR23967_i, no gene assigned.
- 2 H2O + acetyl-CoA(4-) <-> 5 H(+) + CoA + glyoxylate in the intracellular. MNXR22522_i, no gene assigned.
- S-alkyl-L-cysteine + glycine <-> a [Cys-Gly]-S-conjugate + H2O in the intracellular. MNXR36124_i (EC 3.4.11.2), encoded by MetaCyc_CCNA_01202_MONOMER or MetaCyc_CCNA_02281_MONOMER or MetaCyc_CCNA_02566_MONOMER.
- H(+) + glycine + succinyl-CoA <-> CoA + CO(2) + 5-aminolevulinate in the intracellular. MNXR61836_i (EC 2.3.1.37), encoded by MetaCyc_CCNA_01417_MONOMER.
- H(+) + 2-carboxyl-cerotoyl-CoA <-> hexacosanoyl-CoA + CO(2) in the intracellular. MNXR64061_i (EC 6.4.1.3), encoded by MetaCyc_CCNA_02054_MONOMER or MetaCyc_CCNA_02261_MONOMER.
- 2 H(+) + urea-1-carboxylate + ADP + phosphate <-> urea + CO(2) + H2O + ATP in the intracellular. MNXR11510_i (EC 6.3.4.6), encoded by MetaCyc_CCNA_01905_MONOMER.
- H(+) + (S)-3-methyl-2-oxovalerate <-> CO(2) + 2-methylbutanal in the intracellular. (3S)-3-Methyl-2-oxopentanoate carboxy-lyase (EC 4.1.1.72), no gene assigned.
- CO(2) + biuret <-> cyanuric acid + H2O in the intracellular. cyanuric acid amidohydrolase (EC 3.5.2.15), no gene assigned.
- H(+) + 3-methyl-2-oxobutanoate <-> CO(2) + isobutyraldehyde in the intracellular. MNXR22886_i (EC 4.1.1.72), no gene assigned.
- pyruvate + Ubiquinone-8 + H2O <-> ubiquinol-8: C49H76O4 + acetate + CO(2) in the intracellular. PYRUVOXID-RXN, no gene assigned.
- H2O + 13-sophorosyloxydocosanoate 6',6''-diacetate <-> H(+) + acetate + 13-[O(2')-β-D-glucopyranosyl-β-D-glucopyranosyloxy]docosanoate O(6'')-acetate in the intracellular. MNXR61935_i (EC 3.1.1.6), encoded by MetaCyc_CCNA_00810_MONOMER.
- spermidine(3+) + acetate <-> N(8)-acetylspermidinium(2+) + H2O in the intracellular. N8-acetylspermidine amidohydrolase (EC 3.5.1.48), encoded by MetaCyc_CCNA_02153_MONOMER.
- H2O + N-acetyl-9-O-acetylneuraminate <-> H(+) + acetate + N-acetylneuraminate in the intracellular. MNXR62832_i (EC 3.1.1.53), encoded by MetaCyc_CCNA_00840_MONOMER or MetaCyc_CCNA_03151_MONOMER.
- H(+) + diphosphate(3-) + CMP-N-acetyl-beta-neuraminate <-> CTP(3-) + N-acetylneuraminate in the intracellular. MNXR63849_i (EC 2.7.7.43), no gene assigned.
- H2O + N-acetyl-alpha-D-mannosamine + phosphoenolpyruvate <-> phosphate + N-acetylneuraminate in the intracellular. MNXR62044_i (EC 2.5.1.56), encoded by MetaCyc_CCNA_02961_MONOMER.
- H2O + dCTP(3-) + an oxidized flavodoxin <-> a reduced flavodoxin + CTP(3-) in the intracellular. MNXR24363_i, no gene assigned.
- H2O + an oxidized flavodoxin + dUTP(3-) <-> UTP (3-) + a reduced flavodoxin in the intracellular. MNXR24364_i, no gene assigned.
- H2O + dATP + an oxidized flavodoxin <-> ATP + a reduced flavodoxin in the intracellular. MNXR24365_i, no gene assigned.
- H(+) + an oxidized flavodoxin + NADPH <-> a reduced flavodoxin + NADP(+) in the intracellular. MNXR20356_i (EC 1.18.1.2), encoded by MetaCyc_CCNA_03314_MONOMER.
- H2O + dGTP(3-) + an oxidized flavodoxin <-> a reduced flavodoxin + GTP in the intracellular. MNXR24366_i, no gene assigned.
- H2O + 3-ammoniopropanal + NADP(+) <-> 2 H(+) + beta-alanine zwitterion + NADPH in the intracellular. MNXR63293_i (EC 1.2.1.-), encoded by MetaCyc_CCNA_00424_MONOMER or MetaCyc_CCNA_03243_MONOMER or MetaCyc_CCNA_03695_MONOMER.
- H(+) + (R)-pantothenate <-> beta-alanine zwitterion + (R)-pantolactone in the intracellular. MNXR22737_i (EC 6.3.2.-), encoded by MetaCyc_CCNA_02247_MONOMER.
- H(+) + NADPH + 4-(3'-acetyl-5'-hydroxy-4'-oxo-1',4'-dihydronapthalen-2'-yl)-3-oxobutanoate <-> NADP(+) + (S)-4-(3'-acetyl-5'-hydroxy-4'-oxo-1',4'-dihydronapthalen-2'-yl)-3-hydroxybutanoate in the intracellular. MNXR18770_i (EC 1.1.1.-), no gene assigned.
- H(+) + NADPH + S-formylglutathionate(1-) <-> S-(hydroxymethyl)glutathione(1-) + NADP(+) in the intracellular. S-(hydroxymethyl)glutathione:NADP+ oxidoreductase (EC 1.1.1.284), encoded by MetaCyc_CCNA_02601_MONOMER.
- H(+) + cobalt-precorrin-6A + NADPH <-> cobalt-precorrin-6B + NADP(+) in the intracellular. MNXR1262_i, no gene assigned.
- H(+) + S-adenosyl-L-homocysteine + cobalt-precorrin-7 <-> S-adenosyl-L-methionine + cobalt-precorrin-6B in the intracellular. MNXR17541_i (EC 2.1.1.-), encoded by MetaCyc_CCNA_01175_MONOMER.
- S-adenosyl-L-methionine + rRNA: <-> S-adenosyl-L-homocysteine + rRNA containing N2-methylguanine: in the intracellular. RRNA-GUANINE-N2--METHYLTRANSFERASE-RXN, encoded by MetaCyc_CCNA_01914_MONOMER.
- H(+) + S-adenosyl-L-homocysteine + ubiquinol-10 <-> S-adenosyl-L-methionine + 3-demethylubiquinol-10 in the intracellular. MNXR23725_i (EC 2.1.1.64), encoded by MetaCyc_CCNA_00883_MONOMER.
- 3 H(+) + 5'-deoxyadenosine + formate + L-methionine zwitterion + 4-amino-2-methyl-5-phosphonatomethylpyrimidine(2-) + carbon monoxide <-> S-adenosyl-L-methionine + 5-amino-1-(5-phosphonato-D-ribosyl)imidazol-3-ium in the intracellular. MNXR57577_i (EC 4.1.99.17), encoded by MetaCyc_CCNA_02109_MONOMER.
- H(+) + biotin + 2 5'-deoxyadenosine + 2 L-methionine zwitterion + an unsulfurated sulfur acceptor <-> dethiobiotin(1-) + 2 S-adenosyl-L-methionine + S-sulfanyl-[acceptor] in the intracellular. MNXR49040_i (EC 2.8.1.6), encoded by MetaCyc_CCNA_03636_MONOMER.
- S-sulfanyl-[acceptor] + dethiobiotin(1-) <-> 9-mercaptodethiobiotin + an unsulfurated sulfur acceptor in the intracellular. RXN-5984, encoded by MetaCyc_CCNA_03636_MONOMER.
- 9-mercaptodethiobiotin <-> 2 H(+) + biotin in the intracellular. RXN-5985, encoded by MetaCyc_CCNA_03636_MONOMER.
- a biotinylated [BCCP monomer] + diphosphate(3-) + AMP <-> a [biotin-carboxyl-carrier protein monomer] + ATP + biotin in the intracellular. MNXR20176_i (EC 6.3.4.15), encoded by MetaCyc_CCNA_02014_MONOMER.
- H(+) + precorrin-3A(7-) + S-adenosyl-L-homocysteine <-> S-adenosyl-L-methionine + precorrin-2(7-) in the intracellular. MNXR4115_i (EC 2.1.1.130), no gene assigned.
- 4 H(+) + cobalt-precorrin-2 <-> precorrin-2(7-) + Co(2+) in the intracellular. MNXR63613_i (EC 4.99.1.3), no gene assigned.
- 2 H(+) + an epoxyqueuosine34 in tRNA + adenine + L-methionine zwitterion <-> a 7-aminomethyl-7-deazaguanosine34 in tRNA + S-adenosyl-L-methionine in the intracellular. MNXR24120_i (EC 2.4.99.17), encoded by MetaCyc_CCNA_01658_MONOMER.
- 2 H(+) + precorrin-4(8-) + S-adenosyl-L-homocysteine <-> S-adenosyl-L-methionine + precorrin-3B in the intracellular. MNXR36765_i (EC 2.1.1.131), no gene assigned.
- H(+) + S-adenosyl-L-homocysteine + cobalt-precorrin-3 <-> S-adenosyl-L-methionine + cobalt-precorrin-2 in the intracellular. MNXR37815_i (EC 2.1.1.151), encoded by MetaCyc_CCNA_00654_MONOMER.
- H(+) + a 2'-O-methylguanosine18 in tRNA + S-adenosyl-L-homocysteine <-> S-adenosyl-L-methionine + a guanosine18 in tRNA in the intracellular. MNXR56999_i (EC 2.1.1.34), encoded by MetaCyc_CCNA_02605_MONOMER.
- H(+) + dihydrosterculate + S-adenosyl-L-homocysteine <-> S-adenosyl-L-methionine + oleate in the intracellular. MNXR22837_i (EC 2.1.1.-), encoded by MetaCyc_CCNA_01494_MONOMER.
- 2 5'-deoxyadenosine + 2 L-methionine zwitterion + a [lipoyl-carrier protein] N6-lipoyl-L-lysine <-> 2 S-adenosyl-L-methionine + a [lipoyl-carrier protein] N6-octanoyl-L-lysine + 2 hydrogen sulfide in the intracellular. MNXR63990_i (EC 2.8.1.8), encoded by MetaCyc_CCNA_01809_MONOMER.
- an octanoyl-[acp] + lipoylprotein <-> a [lipoyl-carrier protein] N6-octanoyl-L-lysine + holo-[acyl-carrier protein] in the intracellular. MNXR63989_i (EC 2.3.1.181), encoded by MetaCyc_CCNA_02258_MONOMER.
- CO(2) + an acetoacetyl-[acp] + holo-[acyl-carrier protein] <-> acetyl-[acyl-carrier protein] + a malonyl-[acp] in the intracellular. MNXR47463_i (EC 2.3.1.41), encoded by MetaCyc_CCNA_00907_MONOMER or MetaCyc_CCNA_00908_MONOMER or MetaCyc_CCNA_01432_MONOMER or MetaCyc_CCNA_01509_MONOMER or MetaCyc_CCNA_01750_MONOMER or MetaCyc_CCNA_03835_MONOMER.
- CO(2) + a 3-oxoacyl-[acp] + holo-[acyl-carrier protein] <-> a malonyl-[acp] + acyl-[acyl-carrier protein] in the intracellular. MNXR61508_i (EC 2.3.1.41), encoded by MetaCyc_CCNA_00907_MONOMER or MetaCyc_CCNA_00908_MONOMER or MetaCyc_CCNA_01432_MONOMER or MetaCyc_CCNA_01509_MONOMER or MetaCyc_CCNA_01750_MONOMER or MetaCyc_CCNA_03835_MONOMER.
- a cis-Δ3-decenoyl-[acp] + a malonyl-[acp] <-> a 3-oxo-cis-Δ5-dodecenoyl-[acp] + CO(2) + holo-[acyl-carrier protein] in the intracellular. MNXR37931_i, encoded by MetaCyc_CCNA_03835_MONOMER.
- H(+) + a 3-oxo-cis-Δ5-dodecenoyl-[acp] + NADPH <-> a 3R-hydroxy cis Δ5-dodecenoyl-[acp] + NADP(+) in the intracellular. MNXR24130_i (EC 1.1.1.100), encoded by MetaCyc_CCNA_01747_MONOMER.
- a trans-Δ3-cis-Δ5-dodecenoyl-[acp] + H2O <-> a 3R-hydroxy cis Δ5-dodecenoyl-[acp] in the intracellular. MNXR24131_i (EC 4.2.1.59), no gene assigned.
- (S)-1-pyrroline-5-carboxylate + NADP(+) + H2O <-> L-glutamate + NADPH + H(+) in the intracellular. RXN-7183, encoded by MetaCyc_CCNA_00846_MONOMER.
- (6S)-5,6,7,8-tetrahydrofolate + L-glutamate + ATP <-> 4 H(+) + tetrahydrofolate-L-glutamate: C24H27N8O9 + ADP + phosphate in the intracellular. RXN-6102, encoded by MetaCyc_CCNA_03655_MONOMER.
- H2O + GDP-4-dehydro-6-deoxy-alpha-D-mannose(2-) + L-glutamate <-> 2 H(+) + GDP-D-perosamine + 2-oxoglutarate in the intracellular. MNXR37834_i, encoded by MetaCyc_CCNA_01064_MONOMER.
- 2 H(+) + a [2-oxoglutarate dehydrogenase E2 protein] N6-lipoyl-L-lysine + 2-oxoglutarate <-> a [2-oxoglutarate dehydrogenase E2 protein] N6-S-succinyldihydrolipoyl-L-lysine + CO(2) in the intracellular. MNXR19607_i (EC 1.2.4.2), encoded by MetaCyc_CCNA_00342_MONOMER.
- H(+) + a [2-oxoglutarate dehydrogenase E2 protein] N6-dihydrolipoyl-L-lysine + succinyl-CoA <-> CoA + a [2-oxoglutarate dehydrogenase E2 protein] N6-S-succinyldihydrolipoyl-L-lysine in the intracellular. MNXR63852_i (EC 2.3.1.61), encoded by MetaCyc_CCNA_00343_MONOMER.
- CO(2) + a 3-oxoacyl-[acp] + holo-[acyl-carrier protein] <-> a 2,3,4-saturated fatty acyl-[acp] + a malonyl-[acp] in the intracellular. MNXR36837_i (EC 2.3.1.41), encoded by MetaCyc_CCNA_00907_MONOMER or MetaCyc_CCNA_00908_MONOMER or MetaCyc_CCNA_01432_MONOMER or MetaCyc_CCNA_01509_MONOMER or MetaCyc_CCNA_01750_MONOMER or MetaCyc_CCNA_03835_MONOMER.
- H(+) + NADH(2-) + a trans-2-enoyl-[acyl-carrier protein] <-> a 2,3,4-saturated fatty acyl-[acp] + NAD(+) in the intracellular. MNXR20330_i (EC 1.3.1.9), encoded by MetaCyc_CCNA_01641_MONOMER or MetaCyc_CCNA_03833_MONOMER.
- H(+) + a trans-2-enoyl-[acyl-carrier protein] + NADPH <-> NADP(+) + a 2,3,4-saturated fatty acyl-[acp] in the intracellular. MNXR20331_i (EC 1.3.1.10), encoded by MetaCyc_CCNA_03833_MONOMER.
- H(+) + NADPH + acetoacetyl-CoA <-> (R)-3-hydroxybutanoyl-CoA(4-) + NADP(+) in the intracellular. MNXR63284_i (EC 1.1.1.36), encoded by MetaCyc_CCNA_00545_MONOMER.
- CoA + a poly-β-hydroxybutyrate <-> (R)-3-hydroxybutanoyl-CoA(4-) + a poly-β-hydroxybutyrate in the intracellular. MNXR63991_i (EC 2.3.1.-), encoded by MetaCyc_CCNA_01444_MONOMER.
- (R)-3-hydroxybutanoyl-CoA(4-) <-> crotonoyl-CoA(4-) + H2O in the intracellular. R9-RXN, encoded by MetaCyc_CCNA_00006_MONOMER or MetaCyc_CCNA_00074_MONOMER or MetaCyc_CCNA_00996_MONOMER or MetaCyc_CCNA_01927_MONOMER or MetaCyc_CCNA_03293_MONOMER.
- H(+) + acetoacetyl-CoA + NADH(2-) <-> (R)-3-hydroxybutanoyl-CoA(4-) + NAD(+) in the intracellular. BHBDCLOS-RXN, encoded by MetaCyc_CCNA_00074_MONOMER or MetaCyc_CCNA_00123_MONOMER.
- H(+) + NADH(2-) + L-sorbopyranose <-> L-iditol + NAD(+) in the intracellular. L-iditol:NAD+ 2-oxidoreductase (EC 1.1.1.14), encoded by MetaCyc_CCNA_02929_MONOMER.
- H2O + NAD(+) + 5-oxo-1,2-campholide <-> H(+) + NADH(2-) + (1R,4R)-bornane-2,5-dione + dioxygen in the intracellular. MNXR62112_i (EC 1.14.13.162), no gene assigned.
- H(+) + NADH(2-) + a crotonyl-[acp] <-> a butyryl-[acp] + NAD(+) in the intracellular. MNXR23948_i (EC 1.3.1.9), encoded by MetaCyc_CCNA_01641_MONOMER or MetaCyc_CCNA_03833_MONOMER.
- CO(2) + a 3-oxo-hexanoyl-[acp] + holo-[acyl-carrier protein] <-> a butyryl-[acp] + a malonyl-[acp] in the intracellular. MNXR37880_i (EC 2.3.1.41), encoded by MetaCyc_CCNA_00907_MONOMER or MetaCyc_CCNA_00908_MONOMER or MetaCyc_CCNA_01432_MONOMER or MetaCyc_CCNA_01509_MONOMER or MetaCyc_CCNA_01750_MONOMER or MetaCyc_CCNA_03835_MONOMER.
- H(+) + a butyryl-[acp] + malonyl-CoA <-> CoA + CO(2) + a 3-oxo-hexanoyl-[acp] in the intracellular. MNXR63792_i (EC 2.3.1.41), encoded by MetaCyc_CCNA_00907_MONOMER or MetaCyc_CCNA_00908_MONOMER or MetaCyc_CCNA_01432_MONOMER or MetaCyc_CCNA_01509_MONOMER or MetaCyc_CCNA_01750_MONOMER or MetaCyc_CCNA_03835_MONOMER.
- H(+) + NADPH + a 3-oxo-hexanoyl-[acp] <-> an (R)-3-hydroxyhexanoyl-[acp] + NADP(+) in the intracellular. MNXR23864_i (EC 1.1.1.100), encoded by MetaCyc_CCNA_00422_MONOMER or MetaCyc_CCNA_01747_MONOMER or MetaCyc_CCNA_01880_MONOMER or MetaCyc_CCNA_03061_MONOMER or MetaCyc_CCNA_03172_MONOMER or MetaCyc_CCNA_03491_MONOMER.
- H2O + a trans hex-2-enoyl-[acp] <-> an (R)-3-hydroxyhexanoyl-[acp] in the intracellular. MNXR23865_i (EC 4.2.1.59), no gene assigned.
- H(+) + NADP(+) + a trans-3-enoyl-CoA <-> a 2-trans-4-cis-dienoyl-CoA + NADPH in the intracellular. MNXR22954_i (EC 1.3.1.34), no gene assigned.
- H(+) + 3-keto-beta-D-galactose + NADPH <-> beta-D-galactose + NADP(+) in the intracellular. MNXR27149_i (EC 1.1.1.-), no gene assigned.
- H2O + a beta-D-galactoside <-> beta-D-galactose + a non galactosylated galactose acceptor in the intracellular. MNXR61701_i (EC 3.2.1.23), encoded by MetaCyc_CCNA_00830_MONOMER or MetaCyc_CCNA_02891_MONOMER.
- H2O + N,N-dimethylaniline N-oxide + NADP(+) <-> H(+) + dioxygen + N,N-dimethylaniline + NADPH in the intracellular. N,N-dimethylaniline,NADPH:oxygen oxidoreductase(N-oxide-forming) (EC 1.14.13.8), encoded by MetaCyc_CCNA_00813_MONOMER.
- 2 ubiquinol-8: C49H76O4 + dioxygen <-> 2 Ubiquinone-8 + 2 H2O in the intracellular. CYT-UBIQUINOL-OXID-RXN, encoded by MetaCyc_CCNA_00801_MONOMER or MetaCyc_CCNA_00800_MONOMER.
- H(+) + urate + H2O + dioxygen <-> 5-hydroxyisouric acid + hydrogen peroxide in the intracellular. MNXR26467_i (EC 1.7.3.3), encoded by MetaCyc_CCNA_02689_MONOMER or MetaCyc_CCNA_02703_MONOMER.
- dioxygen + 3,3'-dimethoxystilbene-4,4'-diol <-> 2 vanillin in the intracellular. 1,2-bis(4-hydroxy-3-methoxyphenyl)ethylene:oxygen oxidoreductase (alpha-beta-bond-cleaving) (EC 1.13.11.43), encoded by MetaCyc_CCNA_00336_MONOMER or MetaCyc_CCNA_00815_MONOMER.
- 5,6,7,8-tetrahydrobiopterin + dioxygen + L-phenylalanine <-> 4a-hydroxytetrahydrobiopterin + L-tyrosine zwitterion in the intracellular. L-phenylalanine,tetrahydrobiopterin:oxygen oxidoreductase(4-hydroxylating) (EC 1.14.16.1), encoded by MetaCyc_CCNA_01684_MONOMER.
- 2-iminoacetate + C15815 + L-tyrosine zwitterion <-> 4-methyl-5-(2-phosphonatooxyethyl)thiazole(2-) in the intracellular. R07465, encoded by thiG [CCNA_01957].
- 4-methyl-5-(2-phosphonatooxyethyl)thiazole(2-) <-> C15815 + 1-deoxy-D-xylulose 5-phosphate(2-) + L-tyrosine zwitterion in the intracellular. R07464, encoded by thiG [CCNA_01957].
- 2-iminoacetate + 1-deoxy-D-xylulose 5-phosphate(2-) + a thiocarboxy-adenylated-[ThiS-Protein] <-> a ThiS sulfur-carrier protein + 2 H2O + (R,Z)- 2-(2-carboxy-4-methylthiazol-5(2H)-ylidene)ethyl phosphate in the intracellular. MNXR24802_i (EC 2.8.1.10), encoded by MetaCyc_CCNA_01957_MONOMER.
- diphosphate(3-) + a carboxy-adenylated-[ThiS sulfur-carrier protein] <-> a ThiS sulfur-carrier protein + ATP in the intracellular. MNXR24017_i (EC 2.7.7.73), no gene assigned.
- H2O + dioxygen + monoamine <-> hydrogen peroxide + aldehyde + an alkylamine in the intracellular. MNXR63782_i (EC 1.4.3.4), encoded by MetaCyc_CCNA_01145_MONOMER or MetaCyc_CCNA_02883_MONOMER.
- an alkylamine + a [protein]-L-glutamine <-> NH4(+) + a protein-N5-alkylglutamine in the intracellular. MNXR61515_i (EC 2.3.2.13), encoded by MetaCyc_CCNA_01672_MONOMER.
- NH4(+) + oxaloacetate <-> (3S)-3-hydroxy-L-aspartate(1-) in the intracellular. threo-3-hydroxy-L-aspartate ammonia-lyase (EC 4.3.1.16), encoded by MetaCyc_CCNA_03203_MONOMER.
- 4 H(+) + H2O + 4 porphobilinogen(1-) <-> 4 H(+) + 4 NH4(+) + hydroxymethylbilane in the intracellular. MNXR37222_i (EC 2.5.1.61), encoded by MetaCyc_CCNA_00070_MONOMER.
- H2O + uroporphyrinogen III(8-) <-> hydroxymethylbilane in the intracellular. MNXR32575_i (EC 4.2.1.75), encoded by MetaCyc_CCNA_00071_MONOMER.
- nicotinamide + H2O <-> H(+) + NH4(+) + nicotinate in the intracellular. R314-RXN, encoded by MetaCyc_CCNA_01384_MONOMER or MetaCyc_CCNA_02558_MONOMER or MetaCyc_CCNA_02694_MONOMER.
- H2O + [tRNAArg2]-adenosine34 <-> NH4(+) + [tRNAArg2]-inosine34 in the intracellular. MNXR24109_i (EC 3.5.4.-), encoded by MetaCyc_CCNA_00231_MONOMER.
- H(+) + thioredoxin + glycine + phosphate <-> thioredoxin disulfide + NH4(+) + H2O + acetyl phosphate(2-) in the intracellular. acetyl-phosphate ammonia:thioredoxin disulfide oxidoreductase(glycine-forming) (EC 1.21.4.2), no gene assigned.
- H(+) + NH4(+) + a 5-oxoprolyl-peptide <-> an L-glutaminyl-peptide in the intracellular. MNXR61966_i (EC 2.3.2.5), encoded by MetaCyc_CCNA_02733_MONOMER.
- a [glycine-cleavage complex H protein] N6-aminomethyldihydrolipoyl-L-lysine + (6S)-5,6,7,8-tetrahydrofolate <-> a [glycine-cleavage complex H protein] N6-dihydrolipoyl-L-lysine + NH4(+) + (6R)-5,10-methylenetetrahydrofolate in the intracellular. MNXR20390_i (EC 2.1.2.10), encoded by MetaCyc_CCNA_00389_MONOMER or MetaCyc_CCNA_03465_MONOMER.
- H(+) + NADH(2-) + a [glycine-cleavage complex H protein] N6-lipoyl-L-lysine <-> a [glycine-cleavage complex H protein] N6-dihydrolipoyl-L-lysine + NAD(+) in the intracellular. MNXR23378_i (EC 1.8.1.4), encoded by MetaCyc_CCNA_00346_MONOMER or MetaCyc_CCNA_01805_MONOMER.
- H(+) + NADH(2-) + a trans hex-2-enoyl-[acp] <-> a hexanoyl-[acp] + NAD(+) in the intracellular. MNXR23949_i (EC 1.3.1.9), encoded by MetaCyc_CCNA_01641_MONOMER or MetaCyc_CCNA_03833_MONOMER.
- H(+) + a hexanoyl-[acp] + malonyl-CoA <-> CoA + CO(2) + a 3-oxo-octanoyl-[acp] in the intracellular. MNXR63793_i (EC 2.3.1.41), encoded by MetaCyc_CCNA_00907_MONOMER or MetaCyc_CCNA_00908_MONOMER or MetaCyc_CCNA_01432_MONOMER or MetaCyc_CCNA_01509_MONOMER or MetaCyc_CCNA_01750_MONOMER or MetaCyc_CCNA_03835_MONOMER.
- H(+) + NADPH + a 3-oxo-octanoyl-[acp] <-> a (R)-3-hydroxyoctanoyl-[acp] + NADP(+) in the intracellular. MNXR23868_i (EC 1.1.1.100), encoded by MetaCyc_CCNA_00422_MONOMER or MetaCyc_CCNA_01747_MONOMER or MetaCyc_CCNA_01880_MONOMER or MetaCyc_CCNA_03061_MONOMER or MetaCyc_CCNA_03172_MONOMER or MetaCyc_CCNA_03491_MONOMER.
- H2O + a trans oct-2-enoyl-[acp] <-> a (R)-3-hydroxyoctanoyl-[acp] in the intracellular. MNXR20007_i (EC 4.2.1.59), no gene assigned.
- H(+) + a 3-oxo-petroslinoyl-[acp] + NADPH <-> a (R)-3-hydroxypetroselinoyl-[acp] + NADP(+) in the intracellular. MNXR23888_i (EC 1.1.1.100), encoded by MetaCyc_CCNA_00422_MONOMER or MetaCyc_CCNA_01747_MONOMER or MetaCyc_CCNA_01880_MONOMER or MetaCyc_CCNA_03061_MONOMER or MetaCyc_CCNA_03172_MONOMER or MetaCyc_CCNA_03491_MONOMER.
- a petrosel-2-enoyl-[acp] + H2O <-> a (R)-3-hydroxypetroselinoyl-[acp] in the intracellular. MNXR23889_i (EC 4.2.1.-), no gene assigned.
- H(+) + a cis,cis-delta17,29-3-oxo-C48:2-[acp] + NADPH <-> a cis,cis-delta17,29-3-hydroxyC48:2-[acp] + NADP(+) in the intracellular. MNXR64079_i (EC 1.1.1.100), encoded by MetaCyc_CCNA_00422_MONOMER or MetaCyc_CCNA_01747_MONOMER or MetaCyc_CCNA_01880_MONOMER or MetaCyc_CCNA_03061_MONOMER or MetaCyc_CCNA_03172_MONOMER or MetaCyc_CCNA_03491_MONOMER.
- H(+) + a cis,cis-delta13,31-3-oxo-C50:2-[acp] + NADPH <-> a cis,cis-delta13,31-3-hydroxy C50:2-[acp] + NADP(+) in the intracellular. MNXR64011_i (EC 1.1.1.100), encoded by MetaCyc_CCNA_00422_MONOMER or MetaCyc_CCNA_01747_MONOMER or MetaCyc_CCNA_01880_MONOMER or MetaCyc_CCNA_03061_MONOMER or MetaCyc_CCNA_03172_MONOMER or MetaCyc_CCNA_03491_MONOMER.
- H(+) + a cis,cis-delta7,25-3-oxo-C44:2-[acp] + NADPH <-> a cis,cis-delta7,25-3-hydroxyC44:2-[acp] + NADP(+) in the intracellular. MNXR64056_i (EC 1.1.1.100), encoded by MetaCyc_CCNA_00422_MONOMER or MetaCyc_CCNA_01747_MONOMER or MetaCyc_CCNA_01880_MONOMER or MetaCyc_CCNA_03061_MONOMER or MetaCyc_CCNA_03172_MONOMER or MetaCyc_CCNA_03491_MONOMER.
- a petrosel-2-enoyl-[acp] + NADPH <-> a petroselinoyl-[acp] + NADP(+) in the intracellular. MNXR23890_i (EC 1.3.1.-), no gene assigned.
- H(+) + a cis,cis-delta15,27-3-oxo-C46:2-[acp] + NADPH <-> a cis,cis-delta15,27-3-hydroxyC46:2-[acp] + NADP(+) in the intracellular. MNXR64065_i (EC 1.1.1.100), encoded by MetaCyc_CCNA_00422_MONOMER or MetaCyc_CCNA_01747_MONOMER or MetaCyc_CCNA_01880_MONOMER or MetaCyc_CCNA_03061_MONOMER or MetaCyc_CCNA_03172_MONOMER or MetaCyc_CCNA_03491_MONOMER.
- H(+) + NADPH + a 3-oxo-dodecanoyl-[acp] <-> a (R)-3-hydroxydodecanoyl-[acp] + NADP(+) in the intracellular. MNXR23874_i (EC 1.1.1.100), encoded by MetaCyc_CCNA_00422_MONOMER or MetaCyc_CCNA_01747_MONOMER or MetaCyc_CCNA_01880_MONOMER or MetaCyc_CCNA_03061_MONOMER or MetaCyc_CCNA_03172_MONOMER or MetaCyc_CCNA_03491_MONOMER.
- H2O + a trans dodec-2-enoyl-[acp] <-> a (R)-3-hydroxydodecanoyl-[acp] in the intracellular. MNXR23875_i (EC 4.2.1.59), no gene assigned.
- H(+) + a cis-delta5-3-oxo-C24:1-[acp] + NADPH <-> a cis-delta5-3-hydroxyC24:1-[acp] + NADP(+) in the intracellular. MNXR64080_i (EC 1.1.1.100), encoded by MetaCyc_CCNA_00422_MONOMER or MetaCyc_CCNA_01747_MONOMER or MetaCyc_CCNA_01880_MONOMER or MetaCyc_CCNA_03061_MONOMER or MetaCyc_CCNA_03172_MONOMER or MetaCyc_CCNA_03491_MONOMER.
- H(+) + a cis-delta19-3-oxo-C38:1-[acp] + NADPH <-> a cis-delta19-3-hydroxyC38:1-[acp] + NADP(+) in the intracellular. MNXR64012_i (EC 1.1.1.100), encoded by MetaCyc_CCNA_00422_MONOMER or MetaCyc_CCNA_01747_MONOMER or MetaCyc_CCNA_01880_MONOMER or MetaCyc_CCNA_03061_MONOMER or MetaCyc_CCNA_03172_MONOMER or MetaCyc_CCNA_03491_MONOMER.
- H(+) + a trans-Δ3-cis-Δ5-dodecenoyl-[acp] + NADPH <-> a cis-Δ5-dodecenoyl-[acp] + NADP(+) in the intracellular. MNXR24132_i (EC 1.3.1.10), encoded by MetaCyc_CCNA_03833_MONOMER.
- H(+) + NADPH + an acetoacetyl-[acp] <-> NADP(+) + a (R)-3-hydroxybutanoyl-[acp] in the intracellular. MNXR23861_i (EC 1.1.1.100), encoded by MetaCyc_CCNA_00422_MONOMER or MetaCyc_CCNA_01747_MONOMER or MetaCyc_CCNA_01880_MONOMER or MetaCyc_CCNA_03061_MONOMER or MetaCyc_CCNA_03172_MONOMER or MetaCyc_CCNA_03491_MONOMER.
- H2O + a crotonyl-[acp] <-> a (R)-3-hydroxybutanoyl-[acp] in the intracellular. MNXR20006_i (EC 4.2.1.59), no gene assigned.
- H(+) + a cis,cis-delta5,17-3-oxo-C36:2-[acp] + NADPH <-> a cis,cis-delta5,17-3-hydroxyC36:2[acp] + NADP(+) in the intracellular. MNXR64058_i (EC 1.1.1.100), encoded by MetaCyc_CCNA_00422_MONOMER or MetaCyc_CCNA_01747_MONOMER or MetaCyc_CCNA_01880_MONOMER or MetaCyc_CCNA_03061_MONOMER or MetaCyc_CCNA_03172_MONOMER or MetaCyc_CCNA_03491_MONOMER.
- H(+) + 2 reduced ferredoxin + NADP(+) <-> 2 oxidized ferredoxin + NADPH in the intracellular. Ferredoxin:NADP+ oxidoreductase (EC 1.18.1.2), encoded by MetaCyc_CCNA_03314_MONOMER.
- CO(2) + 2 reduced ferredoxin + succinyl-CoA <-> CoA + 2 oxidized ferredoxin + 2-oxoglutarate in the intracellular. MNXR61480_i (EC 1.2.7.3), no gene assigned.
- D-threo-isocitrate(3-) + NADP(+) <-> CO(2) + 2-oxoglutarate + NADPH in the intracellular. MNXR3069_i (EC 1.1.1.42), encoded by MetaCyc_CCNA_02607_MONOMER.
- CO(2) + a 3-oxo-dodecanoyl-[acp] + holo-[acyl-carrier protein] <-> a decanoyl-[acp] + a malonyl-[acp] in the intracellular. MNXR37883_i (EC 2.3.1.41), encoded by MetaCyc_CCNA_00907_MONOMER or MetaCyc_CCNA_00908_MONOMER or MetaCyc_CCNA_01432_MONOMER or MetaCyc_CCNA_01509_MONOMER or MetaCyc_CCNA_01750_MONOMER or MetaCyc_CCNA_03835_MONOMER.
- H(+) + NADH(2-) + a trans-Δ2-decenoyl-[acp] <-> a decanoyl-[acp] + NAD(+) in the intracellular. MNXR23951_i (EC 1.3.1.9), encoded by MetaCyc_CCNA_01641_MONOMER or MetaCyc_CCNA_03833_MONOMER.
- H(+) + a decanoyl-[acp] + malonyl-CoA <-> CoA + CO(2) + a 3-oxo-dodecanoyl-[acp] in the intracellular. MNXR63795_i (EC 2.3.1.41), encoded by MetaCyc_CCNA_00907_MONOMER or MetaCyc_CCNA_00908_MONOMER or MetaCyc_CCNA_01432_MONOMER or MetaCyc_CCNA_01509_MONOMER or MetaCyc_CCNA_01750_MONOMER or MetaCyc_CCNA_03835_MONOMER.
- a cis-docos-3-enoyl-[acp] + a malonyl-[acp] <-> a cis-delta5-3-oxo-C24:1-[acp] + CO(2) + holo-[acyl-carrier protein] in the intracellular. MNXR64038_i (EC 2.3.1.41), encoded by MetaCyc_CCNA_00907_MONOMER or MetaCyc_CCNA_00908_MONOMER or MetaCyc_CCNA_01432_MONOMER or MetaCyc_CCNA_01509_MONOMER or MetaCyc_CCNA_01750_MONOMER or MetaCyc_CCNA_03835_MONOMER.
- ATP + octanoate + holo-[acyl-carrier protein] <-> diphosphate(3-) + AMP + an octanoyl-[acp] in the intracellular. MNXR37668_i (EC 6.2.1.20), encoded by MetaCyc_CCNA_01807_MONOMER.
- H(+) + NADH(2-) + a trans oct-2-enoyl-[acp] <-> an octanoyl-[acp] + NAD(+) in the intracellular. MNXR23950_i (EC 1.3.1.9), encoded by MetaCyc_CCNA_01641_MONOMER or MetaCyc_CCNA_03833_MONOMER.
- CO(2) + a 3-oxo-decanoyl-[acp] + holo-[acyl-carrier protein] <-> an octanoyl-[acp] + a malonyl-[acp] in the intracellular. MNXR37882_i (EC 2.3.1.41), encoded by MetaCyc_CCNA_00907_MONOMER or MetaCyc_CCNA_00908_MONOMER or MetaCyc_CCNA_01432_MONOMER or MetaCyc_CCNA_01509_MONOMER or MetaCyc_CCNA_01750_MONOMER or MetaCyc_CCNA_03835_MONOMER.
- H(+) + an octanoyl-[acp] + malonyl-CoA <-> CoA + CO(2) + a 3-oxo-decanoyl-[acp] in the intracellular. MNXR63794_i (EC 2.3.1.41), encoded by MetaCyc_CCNA_00907_MONOMER or MetaCyc_CCNA_00908_MONOMER or MetaCyc_CCNA_01432_MONOMER or MetaCyc_CCNA_01509_MONOMER or MetaCyc_CCNA_01750_MONOMER or MetaCyc_CCNA_03835_MONOMER.
- H(+) + NADPH + a 3-oxo-decanoyl-[acp] <-> NADP(+) + an (R)-3-hydroxydecanoyl-[acp] in the intracellular. MNXR23871_i (EC 1.1.1.100), encoded by MetaCyc_CCNA_00422_MONOMER or MetaCyc_CCNA_01747_MONOMER or MetaCyc_CCNA_01880_MONOMER or MetaCyc_CCNA_03061_MONOMER or MetaCyc_CCNA_03172_MONOMER or MetaCyc_CCNA_03491_MONOMER.
- H2O + a trans-Δ2-decenoyl-[acp] <-> an (R)-3-hydroxydecanoyl-[acp] in the intracellular. MNXR20342_i (EC 4.2.1.59), no gene assigned.
- an (R)-3-hydroxydecanoyl-[acp] <-> a trans-Δ2-decenoyl-[acp] + H2O in the intracellular. FABAUNSATDEHYDR-RXN, encoded by MetaCyc_CCNA_03836_MONOMER.
- a cis-Δ3-decenoyl-[acp] <-> a trans-Δ2-decenoyl-[acp] in the intracellular. MNXR20037_i (EC 5.3.3.14), encoded by MetaCyc_CCNA_03836_MONOMER.
- H(+) + a 3-oxo-cis-vaccenoyl-[acp] + NADPH <-> a (R)-3-hydroxy-cis-vaccenoyl-[acp] + NADP(+) in the intracellular. MNXR23892_i (EC 1.1.1.100), encoded by MetaCyc_CCNA_00422_MONOMER or MetaCyc_CCNA_01747_MONOMER or MetaCyc_CCNA_01880_MONOMER or MetaCyc_CCNA_03061_MONOMER or MetaCyc_CCNA_03172_MONOMER or MetaCyc_CCNA_03491_MONOMER.